1408268.58 (emmamglass/Bacterial_Pathogens_GENRE_Database): Glucosinolate biosynthesis
Organism: Corynebacterium ulcerans FRC58
6 reactions and 1 gene.
The model file names no subsystems; reactions are grouped by the subsystem or pathway that their identifiers have in BiGG, VMH, KEGG or MetaCyc, so a group may be only a fragment of its pathway.
Gene identifiers with a prefix, such as cuz:Cul05146_1038, appear to be sequence matches in KEGG and can belong to other species.

1. 2-(2'-methylthio)ethylmalate hydroxymutase, EC 5.4.4.-
   2-(2'-Methylthio)ethylmalate ⇌ 3-(2'-Methylthio)ethylmalate  (cytosol)
   Genes: cuz:Cul05146_1038

2. 2-(3'-methylthio)heptylmalate hydroxymutase, EC 5.4.4.-
   2-(7'-Methylthio)heptylmalate ⇌ 3-(7'-Methylthio)heptylmalate  (cytosol)
   Genes: cuz:Cul05146_1038

3. 2-(3'-methylthio)butylmalate hydroxymutase, EC 5.4.4.-
   2-(4'-Methylthio)butylmalate ⇌ 3-(4'-Methylthio)butylmalate  (cytosol)
   Genes: cuz:Cul05146_1038

4. 2-(3'-methylthio)pentylmalate hydroxymutase, EC 5.4.4.-
   2-(5'-Methylthio)pentylmalate ⇌ 3-(5'-Methylthio)pentylmalate  (cytosol)
   Genes: cuz:Cul05146_1038

5. 2-(3'-methylthio)hexylmalate hydroxymutase, EC 5.4.4.-
   2-(6'-Methylthio)hexylmalate ⇌ 3-(6'-Methylthio)hexylmalate  (cytosol)
   Genes: cuz:Cul05146_1038

6. 2-(3'-methylthio)propylmalate hydroxymutase, EC 5.4.4.-
   2-(3'-Methylthio)propylmalate ⇌ 3-(3'-Methylthio)propylmalate  (cytosol)
   Genes: cuz:Cul05146_1038